Cysteine and methionine metabolism in Clostridioides difficile R20291
Subsystem of Clostridium_difficile_R20291_SEED_model (csbl/Jenior_CdifficileGENRE_2021), a genome-scale metabolic model of Clostridioides difficile R20291. It holds 19 reactions and 21 genes.
The model file names no subsystems; reactions are grouped by the subsystem or pathway that their identifiers have in BiGG, VMH, KEGG or MetaCyc, so a group may be only a fragment of its pathway.

1. acetyl CoA L serine O acetyltransferase (rxn00423_c0), EC 2.3.1.30
   Acetyl-CoA + L-Serine => CoA + O-Acetyl-L-serine  (cytosol_0)
   Genes: 645463.3.peg.1596

2. O3 acetyl L serine hydrogen sulfide 2 amino 2 carboxyethyltransferase (rxn00649_c0), EC 2.5.1.47, 2.5.1.65
   H2S + O-Acetyl-L-serine => Acetate + L-Cysteine  (cytosol_0)
   Genes: 645463.3.peg.1595

3. L Cysteine hydrogen sulfide lyase deaminating pyruvate forming (rxn00566_c0), EC 4.1.99.1, 4.4.1.1, 4.4.1.28
   H2O + L-Cysteine => NH3 + Pyruvate + H+ + H2S  (cytosol_0)
   Genes: 645463.3.peg.2782 or 645463.3.peg.2744 or 645463.3.peg.1978

4. 3-Mercaptopyruvate:cyanide sulfurtransferase (rxn02229_c0), EC 2.8.1.2
   Sulfite + Mercaptopyruvate <=> Pyruvate + H2S2O3  (cytosol_0)
   Genes: 645463.3.peg.317

5. 3-sulfolactate bisulfite-lyase (rxn07449_c0), EC 4.4.1.24
   3-Sulfolactate <=> Pyruvate + Sulfite  (cytosol_0)
   Genes: 645463.3.peg.1037

6. O acetyl L homoserine acetate lyase L homocysteine forming (rxn06078_c0)
   H2S2O3 + O-Acetyl-L-homoserine + trdrd => Acetate + H+ + Sulfite + Homocysteine + trdox  (cytosol_0)
   Genes: 645463.3.peg.1834

7. 5-Methyltetrahydrofolate:L-homocysteine S-methyltransferase (rxn00693_c0), EC 2.1.1.13
   Homocysteine + 5-Methyltetrahydrofolate <=> L-Methionine + Tetrahydrofolate  (cytosol_0)
   Genes: (645463.3.peg.3641 or 645463.3.peg.1738) or 645463.3.peg.3642

8. ATP L methionine S adenosyltransferase (rxn00126_c0), EC 2.5.1.6
   H2O + ATP + L-Methionine => Phosphate + PPi + S-Adenosyl-L-methionine + H+  (cytosol_0)
   Genes: 645463.3.peg.143

9. S adenosyl L methionine carboxy lyase 5 deoxy 5 adenosyl3 aminopropylmethylsulfonium forming (rxn00127_c0), EC 4.1.1.50
   S-Adenosyl-L-methionine + H+ => CO2 + S-Adenosylmethioninamine  (cytosol_0)
   Genes: 645463.3.peg.879

10. S-Adenosylmethioninamine:putrescine 3-aminopropyltransferase (rxn01406_c0), EC 2.5.1.16
   Putrescine + S-Adenosylmethioninamine => H+ + 5-Methylthioadenosine + Spermidine  (cytosol_0)
   Genes: 645463.3.peg.880

11. Methylthioadenosine methylthioribohydrolase (rxn01021_c0), EC 3.2.2.16, 3.2.2.9
   H2O + 5-Methylthioadenosine <=> Adenine + 5-Methylthio-D-ribose  (cytosol_0)
   Genes: (645463.3.peg.2654 or 645463.3.peg.2619) and (645463.3.peg.2654 or 645463.3.peg.2619)

12. S-Adenosyl-L-homocysteine homocysteinylribohydrolase (rxn00143_c0), EC 3.2.2.9
   H2O + S-Adenosyl-homocysteine <=> Adenine + S-Ribosylhomocysteine  (cytosol_0)
   Genes: (645463.3.peg.2654 or 645463.3.peg.2619) and (645463.3.peg.2654 or 645463.3.peg.2619)

13. S-Adenosyl-L-homocysteine hydrolase (rxn00141_c0), EC 3.3.1.1
   H2O + S-Adenosyl-homocysteine <=> Homocysteine + Adenosine  (cytosol_0)
   Genes: 645463.3.peg.1351

14. O4 succinyl L homoserine hydrogen sulfide S 3 amino 3 carboxypropyltransferase (rxn05957_c0), EC 2.5.1.-, 2.5.1.48
   H2S + O-Succinyl-L-homoserine => Succinate + Homocysteine  (cytosol_0)
   Genes: 645463.3.peg.1834

15. O acetyl L homoserine hydrogen sulfide S 3 amino 3 carboxypropyltransferase (rxn00952_c0), EC 2.5.1.49, 4.2.99.10
   H2S + O-Acetyl-L-homoserine => Acetate + Homocysteine  (cytosol_0)
   Genes: 645463.3.peg.1834

16. Acetyl-CoA:L-homoserine O-acetyltransferase (rxn01303_c0), EC 2.3.1.31
   Acetyl-CoA + L-Homoserine => CoA + O-Acetyl-L-homoserine  (cytosol_0)
   Genes: 645463.3.peg.2083

17. 3-Mercaptolactate:NAD+ oxidoreductase (rxn02228_c0), EC 1.1.1.27
   NAD + 3-Mercaptolactate <=> NADH + H+ + Mercaptopyruvate  (cytosol_0)
   Genes: 645463.3.peg.2218

18. rxn01905 (rxn01905_c0), EC 1.4.1.-
   H2O + NAD + 3-Sulfinoalanine <=> NADH + NH3 + H+ + 3-Sulfinopyruvate  (cytosol_0)
   Genes: 645463.3.peg.412

19. Succinyl-CoA:L-homoserine O-succinyltransferase (rxn01304_c0), EC 2.3.1.46
   Succinyl-CoA + L-Homoserine => CoA + O-Succinyl-L-homoserine  (cytosol_0)
   Genes: 645463.3.peg.1835

Genes: 645463.3.peg.1596, 645463.3.peg.2654, 645463.3.peg.2619, 645463.3.peg.1595, 645463.3.peg.1834, 645463.3.peg.2782, 645463.3.peg.2744, 645463.3.peg.1978, 645463.3.peg.143, 645463.3.peg.317, 645463.3.peg.2083, 645463.3.peg.2218, 645463.3.peg.1037, 645463.3.peg.412, 645463.3.peg.3641, 645463.3.peg.1738, 645463.3.peg.3642, 645463.3.peg.880, 645463.3.peg.1351, 645463.3.peg.1835, 645463.3.peg.879